ModelinRefCondition_mgdg182_9_12_c (bgoli/cbmpy-dev): Carotenoid biosynthesis
Organism: an organism or community that the file does not name
13 reactions.
The model file names no subsystems; reactions are grouped by the subsystem or pathway that their identifiers have in BiGG, VMH, KEGG or MetaCyc, so a group may be only a fragment of its pathway.

reaction | equation | compartment | EC | gene rule | PMID
Geranylgeranyl-diphosphate_geranylgeranyl-diphosphate geranylgeranyltransferase | 2 Geranylgeranyl diphosphate => Diphosphate + Prephytoene diphosphate | cytosol | 2.5.1.32, 2.5.1.99 | - | -
prephytoene diphosphate_geranylgeranyl-diphosphategeranylgeranyltransferase | Prephytoene diphosphate => Diphosphate + Phytoene | cytosol | - | - | -
Phytoene dehydrogenase | NAD+ + Phytoene => H+ + NADH + Phytofluene | cytosol | - | - | -
Phytofluene dehydrogenase(2) | NADP+ + Phytofluene => H+ + NADPH + zeta-Carotene | cytosol | - | - | -
zeta-carotene desaturase | H+ + O2 + NADPH + zeta-Carotene => 2 H2O + NADP+ + Neurosporene | cytosol | - | - | -
zeta-carotene desaturase(2) | H+ + O2 + NADPH + Neurosporene => 2 H2O + NADP+ + Lycopene | cytosol | - | - | -
Lycopene cyclase | Lycopene => gamma-Carotene | cytosol | 5.5.1.19 | - | -
gamma carotene bcyclase | gamma-Carotene => beta-Carotene | cytosol | 5.5.1.19 | - | -
beta-carotene ketolase | O2 + beta-Carotene => H2O + Echinenone | cytosol | 1.13.99, 1.14.99 | - | -
beta-carotene hydroxylase | H+ + O2 + NADPH + beta-Carotene => H2O + NADP+ + beta-Cryptoxanthin | cytosol | - | - | -
beta-carotene hydroxylase | H+ + O2 + NADPH + beta-Cryptoxanthin => H2O + NADP+ + Zeaxanthin | cytosol | - | - | -
Phytofluene dehydrogenase | NAD+ + Phytofluene => H+ + NADH + zeta-Carotene | cytosol | - | - | -
Phytoene dehydrogenase(2) | NADP+ + Phytoene => H+ + NADPH + Phytofluene | cytosol | - | - | -